One subsystem of AGORA2 Pseudomonas aeruginosa MPAO1 P1, a genome-scale metabolic model of Pseudomonas aeruginosa MPAO1 P1, version 2.01: 4 reactions and 6 genes.
Reactions are grouped by the subsystem they have in other AGORA2 strains.

1. GTP Cyclohydrolase I, EC 3.5.4.16
   GTP + Water -> 7,8-dihydroneopterin 3-triphosphate(4-) + Formate + proton  (cytoplasm)
   Genes: 1131757.3.3880_2.peg or 1131757.3.4641_1.peg or 1131757.3.4860_1.peg

2. Tetrahydrobiopterin-4A-Carbinolamine Dehydratase
   4a-hydroxytetrahydrobiopterin -> 6,7-dihydrobiopterin + Water  (cytoplasm)
   Genes: WP_003085898.1 or O1O_RS49515

3. 6, 7-Dihydropteridine Reductase, EC 1.5.1.34
   6,7-dihydrobiopterin + proton + Nicotinamide adenine dinucleotide - reduced -> Nicotinamide adenine dinucleotide + 5,6,7,8-tetrahydrobiopterin  (cytoplasm)
   Genes: O1O_RS47695

4. NADPH:6, 7-Dihydropteridine Oxidoreductase Ec:1.5.1.34
   6,7-dihydrobiopterin + proton + Nicotinamide adenine dinucleotide phosphate - reduced -> Nicotinamide adenine dinucleotide phosphate + 5,6,7,8-tetrahydrobiopterin  (cytoplasm)
   Genes: O1O_RS47695

Genes: O1O_RS47695, 1131757.3.3880_2.peg, 1131757.3.4641_1.peg, 1131757.3.4860_1.peg, WP_003085898.1, O1O_RS49515

Subsystem: Tetrahydrobiopterin metabolism